One subsystem of Clostridium_cellulosi_CS-4-4_SEED_model (LuisSoares/MMinte), a genome-scale metabolic model of [Clostridium] cellulosi: 50 reactions and 72 genes.
The model file names no subsystems; reactions are grouped by the subsystem or pathway that their identifiers have in BiGG, VMH, KEGG or MetaCyc, so a group may be only a fragment of its pathway.

1. ATP:CMP phosphotransferase, EC 2.7.4.14, 2.7.4.25
   ATP + CMP + H+ ⇌ ADP + CDP  (cytosol_0)
   Genes: fig|1367212.3.peg.162 or fig|1367212.3.peg.1509

2. ATP CDP phosphotransferase, EC 2.7.4.6
   ATP + CDP ⇌ ADP + CTP  (cytosol_0)
   Genes: fig|1367212.3.peg.1176

3. 2 Deoxyuridine 5 triphosphate oxydized thioredoxin 2 oxidoreductase, EC 1.17.4.2
   CTP + trdrd → H2O + dCTP + trdox  (cytosol_0)
   Genes: fig|1367212.3.peg.4713 or fig|1367212.3.peg.1676

4. ATP dCDP phosphotransferase, EC 2.7.4.6
   ATP + dCDP ⇌ ADP + dCTP  (cytosol_0)
   Genes: fig|1367212.3.peg.1176

5. dCTP aminohydrolase, EC 3.5.4.13
   H2O + H+ + dCTP → NH3 + dUTP  (cytosol_0)
   Genes: fig|1367212.3.peg.4715

6. ATP dUDP phosphotransferase, EC 2.7.4.6
   ATP + dUDP ⇌ ADP + dUTP  (cytosol_0)
   Genes: fig|1367212.3.peg.1176

7. dUTP nucleotidohydrolase, EC 3.6.1.19, 3.6.1.23
   H2O + dUTP → PPi + 2 H+ + dUMP  (cytosol_0)
   Genes: (fig|1367212.3.peg.534 or fig|1367212.3.peg.1377) or (fig|1367212.3.peg.318 or fig|1367212.3.peg.2491)

8. dCTP aminohydrolase (dUMP-forming), EC 3.5.4.30
   2 H2O + dCTP ⇌ PPi + NH3 + H+ + dUMP  (cytosol_0)
   Genes: fig|1367212.3.peg.3125 or fig|1367212.3.peg.3895

9. ATP dUMP phosphotransferase, EC 2.7.4.4, 2.7.4.9
   ATP + H+ + dUMP ⇌ ADP + dUDP  (cytosol_0)
   Genes: fig|1367212.3.peg.912 or fig|1367212.3.peg.83 or fig|1367212.3.peg.3917

10. 2 Deoxyuridine 5 monophosphate phosphohydrolase, EC 3.1.3.5
   H2O + dUMP → Phosphate + Deoxyuridine  (cytosol_0)
   Genes: fig|1367212.3.peg.5218 or fig|1367212.3.peg.5000 or fig|1367212.3.peg.5217

11. deoxyuridine:orthophosphate 2-deoxy-D-ribosyltransferase, EC 2.4.2.1, 2.4.2.23, 2.4.2.3
   Phosphate + Deoxyuridine ⇌ Uracil + deoxyribose-1-phosphate  (cytosol_0)
   Genes: (fig|1367212.3.peg.2410 or fig|1367212.3.peg.1693) or fig|1367212.3.peg.350

12. 5,6-Dihydrouracil:NAD+ oxidoreductase, EC 1.3.1.1
   NAD + Hydrouracil ⇌ NADH + H+ + Uracil  (cytosol_0)
   Genes: fig|1367212.3.peg.2289

13. uracil hydro lyase adding D ribose 5 phosphatepseudouridine 5 phosphate forming, EC 3.2.-.-, 4.2.1.70
   Uracil + ribose-5-phosphate → H2O + Pseudouridine 5'-phosphate  (cytosol_0)
   Genes: ((fig|1367212.3.peg.2773 or fig|1367212.3.peg.769) and (fig|1367212.3.peg.1346 or fig|1367212.3.peg.1334)) or unknown genes and fig|1367212.3.peg.2912 and (fig|1367212.3.peg.2227 or fig|1367212.3.peg.1428) and (fig|1367212.3.peg.53 or fig|1367212.3.peg.4093) and fig|1367212.3.peg.156)

14. UMP diphosphate phospho alpha D ribosyltransferase, EC 2.4.2.9
   Uracil + PRPP → PPi + H+ + UMP  (cytosol_0)
   Genes: (fig|1367212.3.peg.930 or fig|1367212.3.peg.56 or fig|1367212.3.peg.1044) and fig|1367212.3.peg.56

15. Uridine 5'-monophosphate phosphohydrolase, EC 3.1.3.5
   H2O + UMP → Phosphate + Uridine  (cytosol_0)
   Genes: fig|1367212.3.peg.5218 or fig|1367212.3.peg.5000 or fig|1367212.3.peg.5217

16. Uridine phosphate alpha D ribosyltransferase, EC 2.4.2.2, 2.4.2.3
   Phosphate + Uridine ⇌ Uracil + Ribose 1-phosphate  (cytosol_0)
   Genes: fig|1367212.3.peg.350 or (fig|1367212.3.peg.901 or fig|1367212.3.peg.1994)

17. Cytidine:orthophosphate alpha-D-ribosyltransferase, EC 2.4.2.2
   Phosphate + Cytidine ⇌ Cytosine + Ribose 1-phosphate  (cytosol_0)
   Genes: fig|1367212.3.peg.350

18. GTP:uridine 5'-phosphotransferase, EC 2.7.1.48
   GTP + Uridine ⇌ GDP + H+ + UMP  (cytosol_0)
   Genes: fig|1367212.3.peg.3827 or fig|1367212.3.peg.2804 or fig|1367212.3.peg.3028

19. ATP UMP phosphotransferase, EC 2.7.4.14, 2.7.4.22, 2.7.4.4
   ATP + H+ + UMP ⇌ ADP + UDP  (cytosol_0)
   Genes: (fig|1367212.3.peg.3002 or fig|1367212.3.peg.1107) or (fig|1367212.3.peg.912 or fig|1367212.3.peg.83 or fig|1367212.3.peg.3917)

20. ATP:uridine 5'-phosphotransferase, EC 2.7.1.48
   ATP + Uridine ⇌ ADP + H+ + UMP  (cytosol_0)
   Genes: fig|1367212.3.peg.3827 or fig|1367212.3.peg.2804 or fig|1367212.3.peg.3028

21. ITP:uridine 5'-phosphotransferase, EC 2.7.1.48
   ITP + Uridine ⇌ H+ + IDP + UMP  (cytosol_0)
   Genes: fig|1367212.3.peg.3827 or fig|1367212.3.peg.2804 or fig|1367212.3.peg.3028

22. ITP:cytidine 5'-phosphotransferase, EC 2.7.1.48
   ITP + Cytidine ⇌ CMP + H+ + IDP  (cytosol_0)
   Genes: fig|1367212.3.peg.162 or fig|1367212.3.peg.1509

23. 5,10-Methylenetetrahydrofolate:dUMP C-methyltransferase, EC 2.1.1.45
   5-10-Methylenetetrahydrofolate + dUMP → dTMP + Dihydrofolate  (cytosol_0)
   Genes: fig|1367212.3.peg.3824

24. Thymidylate 5'-phosphohydrolase, EC 3.1.3.35, 3.1.3.5
   H2O + dTMP → Phosphate + Thymidine  (cytosol_0)
   Genes: fig|1367212.3.peg.5218 or fig|1367212.3.peg.5000 or fig|1367212.3.peg.5217

25. ATP:dTMP phosphotransferase, EC 2.7.4.12, 2.7.4.13, 2.7.4.9
   ATP + H+ + dTMP ⇌ ADP + dTDP  (cytosol_0)
   Genes: fig|1367212.3.peg.3503

26. ATP dTDP phosphotransferase, EC 2.7.4.6
   ATP + dTDP ⇌ ADP + TTP  (cytosol_0)
   Genes: fig|1367212.3.peg.1176

27. NADPH oxidized thioredoxin oxidoreductase, EC 1.6.4.5, 1.8.1.9
   NADPH + H+ + trdox ⇌ NADP + trdrd  (cytosol_0)
   Genes: fig|1367212.3.peg.981 or fig|1367212.3.peg.184 or fig|1367212.3.peg.282

28. 2 Deoxyuridine 5 triphosphate oxydized thioredoxin 2 oxidoreductase, EC 1.17.4.2
   UTP + trdrd → H2O + dUTP + trdox  (cytosol_0)
   Genes: fig|1367212.3.peg.4713 or fig|1367212.3.peg.1676

29. UTP:ammonia ligase(ADP-forming), EC 6.3.4.2
   ATP + NH3 + UTP ⇌ ADP + Phosphate + CTP + 2 H+  (cytosol_0)
   Genes: (fig|1367212.3.peg.1146 or fig|1367212.3.peg.399) or (fig|1367212.3.peg.4937 or fig|1367212.3.peg.1540)

30. CTP aminohydrolase, EC 3.5.4.13
   H2O + CTP + H+ → NH3 + UTP  (cytosol_0)
   Genes: fig|1367212.3.peg.4715

31. UTP L glutamine amido ligase ADP forming, EC 6.3.4.2
   H2O + ATP + L-Glutamine + UTP → ADP + Phosphate + L-Glutamate + CTP + 2 H+  (cytosol_0)
   Genes: (fig|1367212.3.peg.1146 or fig|1367212.3.peg.399) or (fig|1367212.3.peg.4937 or fig|1367212.3.peg.1540)

32. UTP:cytidine 5'-phosphotransferase, EC 2.7.1.48
   UTP + Cytidine ⇌ UDP + CMP + H+  (cytosol_0)
   Genes: fig|1367212.3.peg.3827 or fig|1367212.3.peg.2804 or fig|1367212.3.peg.3028

33. ATP UDP phosphotransferase, EC 2.7.4.6
   ATP + UDP ⇌ ADP + UTP  (cytosol_0)
   Genes: fig|1367212.3.peg.1176

34. ATP dCMP phosphotransferase, EC 2.7.4.14, 2.7.4.25
   ATP + H+ + dCMP ⇌ ADP + dCDP  (cytosol_0)
   Genes: fig|1367212.3.peg.162 or fig|1367212.3.peg.1509

35. 2'-Deoxycytidine 5'-monophosphate phosphohydrolase, EC 3.1.3.-, 3.1.3.5
   H2O + dCMP → Phosphate + Deoxycytidine  (cytosol_0)
   Genes: fig|1367212.3.peg.5218 or fig|1367212.3.peg.5000 or fig|1367212.3.peg.5217

36. Deoxycytidine aminohydrolase, EC 3.5.4.14, 3.5.4.5
   H2O + H+ + Deoxycytidine → NH3 + Deoxyuridine  (cytosol_0)
   Genes: (fig|1367212.3.peg.3125 or fig|1367212.3.peg.3895) or (fig|1367212.3.peg.1803 or fig|1367212.3.peg.1554)

37. dCMP aminohydrolase, EC 3.5.4.12
   H2O + H+ + dCMP → NH3 + dUMP  (cytosol_0)
   Genes: fig|1367212.3.peg.1043 or fig|1367212.3.peg.3124

38. Orotidine 5 phosphate diphosphate phospho alpha D ribosyl transferase, EC 2.4.2.10
   PRPP + Orotate → PPi + H+ + Orotidylic acid  (cytosol_0)
   Genes: fig|1367212.3.peg.3129 or (fig|1367212.3.peg.1638 or fig|1367212.3.peg.2592 or fig|1367212.3.peg.357)

39. orotidine 5 phosphate carboxy lyase UMP forming, EC 4.1.1.23
   H+ + Orotidylic acid → CO2 + UMP  (cytosol_0)
   Genes: fig|1367212.3.peg.58 or fig|1367212.3.peg.3841

40. (S)-Dihydroorotate amidohydrolase, EC 3.5.2.3
   H2O + S-Dihydroorotate ⇌ H+ + N-Carbamoyl-L-aspartate  (cytosol_0)
   Genes: fig|1367212.3.peg.3840 or fig|1367212.3.peg.57

41. Cytidine-5'-monophosphate phosphohydrolase, EC 3.1.3.5, 3.1.3.91
   H2O + CMP → Phosphate + Cytidine  (cytosol_0)
   Genes: fig|1367212.3.peg.5218 or fig|1367212.3.peg.5000 or fig|1367212.3.peg.5217

42. GTP:cytidine 5'-phosphotransferase, EC 2.7.1.-, 2.7.1.48
   GTP + Cytidine ⇌ GDP + CMP + H+  (cytosol_0)
   Genes: fig|1367212.3.peg.3827 or fig|1367212.3.peg.2804 or fig|1367212.3.peg.3028

43. ATP:cytidine 5'-phosphotransferase, EC 2.7.1.-, 2.7.1.213, 2.7.1.48
   ATP + Cytidine ⇌ ADP + CMP + H+  (cytosol_0)
   Genes: fig|1367212.3.peg.3827 or fig|1367212.3.peg.2804 or fig|1367212.3.peg.3028

44. Cytidine aminohydrolase, EC 3.5.4.5
   H2O + H+ + Cytidine → NH3 + Uridine  (cytosol_0)
   Genes: (fig|1367212.3.peg.3125 or fig|1367212.3.peg.3895) or (fig|1367212.3.peg.1803 or fig|1367212.3.peg.1554)

45. P1 P4 bis5 uridyl tetraphosphate uridylohydrolase, EC 3.6.1.17
   H2O + UppppU → UTP + H+ + UMP  (cytosol_0)
   Genes: fig|1367212.3.peg.1756

46. hydrogen carbonate L glutamine amido ligase ADP forming carbamate phosphorylating, EC 6.3.5.5
   H2O + 2 ATP + L-Glutamine + H2CO3 → 2 ADP + Phosphate + L-Glutamate + 2 H+ + Carbamoylphosphate  (cytosol_0)
   Genes: (fig|1367212.3.peg.59 or fig|1367212.3.peg.1639) and (fig|1367212.3.peg.358 or fig|1367212.3.peg.60 or fig|1367212.3.peg.1640)

47. Carbamoyl-phosphate:L-aspartate carbamoyltransferase, EC 2.1.3.2
   L-Aspartate + Carbamoylphosphate → Phosphate + H+ + N-Carbamoyl-L-aspartate  (cytosol_0)
   Genes: fig|1367212.3.peg.3839 or fig|1367212.3.peg.1750

48. 5,6-Dihydrouracil amidohydrolase, EC 3.5.2.2
   H2O + Hydrouracil → H+ + 3-Ureidopropanoate  (cytosol_0)
   Genes: fig|1367212.3.peg.2967

49. 5,6-Dihydrothymine:NAD+ oxidoreductase, EC 1.3.1.1
   NAD + Dihydrothymine ⇌ NADH + H+ + Thymine  (cytosol_0)
   Genes: fig|1367212.3.peg.2289

50. 5,6-Dihydrothymine amidohydrolase, EC 3.5.2.2
   H2O + Dihydrothymine → H+ + 3-Ureidoisobutyrate  (cytosol_0)
   Genes: fig|1367212.3.peg.2967

Subsystem: Pyrimidine metabolism